Beta-alanine metabolism in Acinetobacter baumannii NIPH 1734
Subsystem of AGORA2 Acinetobacter baumannii NIPH 1734, a genome-scale metabolic model of Acinetobacter baumannii NIPH 1734, version 2.01. It holds 5 reactions and 9 genes.

1. Aminobutyraldehyde Dehydrogenase, EC 1.2.1.-, 1.2.1.19, 1.2.1.3
   4-Aminobutanal + Water + Nicotinamide adenine dinucleotide => 4-Aminobutanoate + 2 proton + Nicotinamide adenine dinucleotide - reduced  (cytosol)
   Genes: (F976_RS15970 or F976_RS17260 or F976_RS20305 or F976_RS09730 or F976_RS18075 or F976_RS11535) or F976_RS17285
   Rhea 19108; KEGG R02549; MetaNetX MNXR95191

2. 4-Aminobutyraldehyde:nad[c]+ oxidoreductase, EC 1.2.1.3
   4-Aminobutanal + Water + Nicotinamide adenine dinucleotide phosphate <=> 4-Aminobutanoate + 2 proton + Nicotinamide adenine dinucleotide phosphate - reduced  (cytosol)
   Genes: F976_RS20305 or F976_RS17260 or F976_RS15970 or F976_RS11535 or F976_RS18075 or F976_RS09730
   MetaNetX MNXR14923

3. Aspartate 1-Decarboxylase, EC 4.1.1.11, 4.1.1.15
   L-aspartate + proton => beta-alanine + Carbon dioxide  (cytosol)
   Genes: 1217644.3.2849.peg
   Rhea 19500; KEGG R00489; MetaNetX MNXR96077

4. B-alanine-pyruvate aminotransferase, EC 2.6.1.18
   beta-alanine + Pyruvate <=> L-alanine + 3-oxopropanoate  (cytosol)
   Genes: F976_RS10850
   MetaNetX MNXR738

5. Beta-Aminopropion Aldehyde:NAD+ Oxidoreductase
   beta-Aminopropion aldehyde + Water + Nicotinamide adenine dinucleotide => beta-alanine + 2 proton + Nicotinamide adenine dinucleotide - reduced  (cytosol)
   Genes: F976_RS09730 or F976_RS11535 or F976_RS18075 or F976_RS15970 or F976_RS20305 or F976_RS17260
   MetaNetX MNXR95891

Genes: F976_RS15970, F976_RS17260, F976_RS20305, F976_RS09730, F976_RS18075, F976_RS11535, F976_RS17285, F976_RS10850, 1217644.3.2849.peg